Cysteine and methionine metabolism - Diaphorobacter sp. LI3
KEGG pathway dil00270
Organism: Diaphorobacter sp. LI3
Genes are placed on KEGG's reference pathway by orthology. The organism may not use every step.
Only part of this genome's gene assignments is listed here.
Class: Metabolism > Amino acid metabolism

[Reactions]
* L-Methionine => S-Adenosyl-L-methionine. Orthophosphate + Diphosphate + S-Adenosyl-L-methionine <=> ATP + L-Methionine + H2O (R00177, EC 2.5.1.6). Catalysed by S-adenosylmethionine synthetase: metK (MRB47_16920).
* (S)-2-Aminobutanoate => gamma-L-Glutamyl-L-2-aminobutyrate. ATP + L-Glutamate + (S)-2-Aminobutanoate <=> ADP + Orthophosphate + gamma-L-Glutamyl-L-2-aminobutyrate (R10993, EC 6.3.2.2). Catalysed by glutamate---cysteine ligase: gshA (MRB47_14375), gshA (MRB47_18130).
